One subsystem of AGORA2 Pseudomonas stutzeri KOS6, a genome-scale metabolic model of Pseudomonas stutzeri KOS6, version 2.01: 5 reactions and 7 genes.
Reactions are grouped by the subsystem they have in other AGORA2 strains.

reaction | equation | compartment | EC | gene rule | PMID
8-amino-7-oxononanoate synthase | L-alanine + H+ + Pimeloyl-CoA <-> 8-Amino-7-oxononanoate + CO2 + CoA | cytoplasm | 2.3.1.47 | B597_RS31050 | -
adenosylmethionine-8-amino-7-oxononanoate transaminase | 8-Amino-7-oxononanoate + S-Adenosyl-L-methionine <-> S-Adenosyl-4-methylthio-2-oxobutanoate + 7,8-Diaminononanoate | cytoplasm | 2.6.1.62 | B597_RS31415 | -
dethiobiotin synthase | ATP + CO2 + 7,8-Diaminononanoate -> ADP + Dethiobiotin + 3 H+ + phosphate | cytoplasm | 6.3.3.3 | B597_RS31035 | -
Biotin synthase | S-Adenosyl-L-methionine + Dethiobiotin + Sulfur -> Biotin + 5-Deoxyadenosine + H+ + L-methionine | cytoplasm | 2.8.1.6 | B597_RS31055 | -
biotin-carboxyl-carrier-protein:carbon-dioxide ligase (ADP-forming) | Holocarboxylase (biotin covalent bound to Lys residue of apoC) + ATP + Bicarbonate -> ADP + Carboxybiotin-carboxyl-carrier protein + H+ + phosphate | cytoplasm | - | B597_RS28670 and B597_RS36395 and unknown gene and B597_RS28675 | -

Genes: B597_RS31415, B597_RS31050, B597_RS28670, B597_RS36395, B597_RS28675, B597_RS31055, B597_RS31035

Subsystem: Biotin metabolism